1946528.0 (lanl/friendlyNets), a genome-scale metabolic model of Fibrobacter sp. UBA1765: subsystems with one or two reactions
The model file names no subsystems; reactions are grouped by the subsystem or pathway that their identifiers have in BiGG, VMH, KEGG or MetaCyc, so a group may be only a fragment of its pathway.

Pentose and glucuronate interconversions
1. UDP-glucose:NAD+ 6-oxidoreductase (rxn00211_c0), EC 1.1.1.22
   2 NAD + UDP-glucose + H2O ⇌ 2 NADH + UDPglucuronate + 3 H+  (cytosol)
   Genes: MCR5029644.1

(aminomethyl)phosphonate degradation
1. diphosphate phosphohydrolase (rxn00001_c0), EC 3.6.1.1
   H2O + PPi → 2 Phosphate + H+  (cytosol)
   Genes: MCR5028857.1 or MCR5029605.1

Taurine and hypotaurine metabolism
1. ATP:acetate phosphotransferase (rxn00225_c0), EC 2.7.2.1, 2.7.2.15
   ATP + Acetate ⇌ Acetylphosphate + ADP  (cytosol)
   Genes: MCR5029561.1
2. acetyl-CoA:phosphate acetyltransferase (rxn00173_c0), EC 2.3.1.8
   Phosphate + Acetyl-CoA ⇌ CoA + Acetylphosphate  (cytosol)
   Genes: MCR5028353.1

Phosphonate and phosphinate metabolism
1. 2-Phosphonoacetaldehyde phosphonohydrolase (rxn00537_c0), EC 3.11.1.1
   Phosphonoacetaldehyde + H2O → Phosphate + H+ + Acetaldehyde  (cytosol)
   Genes: MCR5028352.1

L-lysine biosynthesis I
1. L-Aspartate-4-semialdehyde hydro-lyase (adding pyruvate and cyclizing) (rxn01644_c0), EC 4.2.1.52
   L-Aspartate4-semialdehyde + Pyruvate → Dihydrodipicolinate + 2 H2O + H+  (cytosol)
   Genes: MCR5028817.1

1,3-propanediol biosynthesis (engineered)
1. D-glucose transport in via proton symport (rxn05573_c0)
   D-Glucose [extracellular space] + H+ [extracellular space] ⇌ D-Glucose [cytosol] + H+ [cytosol]
   Genes: MCR5028680.1

Galactose metabolism
1. ATP:D-tagatose-6-phosphate 1-phosphotransferase (rxn02314_c0), EC 2.7.1.11, 2.7.1.144, 2.7.1.56
   D-Tagatose 6-phosphate + ATP → D-Tagatose 1,6-biphosphate + ADP + H+  (cytosol)
   Genes: MCR5028342.1
2. UDPglucose 4-epimerase (rxn00214_c0), EC 5.1.3.2
   UDP-glucose ⇌ UDP-galactose  (cytosol)
   Genes: MCR5028721.1 or MCR5029464.1

superoxide radicals degradation
1. Superoxide:superoxide oxidoreductase (rxn00206_c0), EC 1.15.1.1
   O2 + H2O2 → 2 O2- + 2 H+  (cytosol)
   Genes: MCR5028870.1

Lysine degradation
1. L-Lysine 2,3-aminomutase (rxn00321_c0), EC 5.4.3.2
   L-Lysine ⇌ L-beta-Lysine  (cytosol)
   Genes: MCR5028165.1
2. 6-Amino-2-oxohexanoate cyclation (rxn02916_c0)
   2-Oxo-6-aminocaproate → delta1-Piperideine-2-carboxylate + H2O + H+  (cytosol)

Aminoacyl-tRNA biosynthesis
1. L-Proline:tRNA(Pro) ligase (AMP-forming) (rxn06445_c0), EC 6.1.1.15
   tRNA(Pro) + ATP + L-Proline → L-Prolyl-tRNA(Pro) + PPi + AMP + 2 H+  (cytosol)
   Genes: MCR5028675.1

rubber biosynthesis
1. Farnesyl diphosphate:Isopentenyl diphosphate farnesyl cistransferase (rxn03843_c0), EC 2.5.1.-
   Farnesyldiphosphate + Isopentenyldiphosphate → trans,trans,cis-Geranylgeranyl diphosphate + PPi + H+  (cytosol)
   Genes: MCR5028530.1

Glutathione metabolism
1. L-cysteinylglycine dipeptidase (rxn00650_c0), EC 3.4.11.1, 3.4.11.2, 3.4.11.23
   H2O + Cys-Gly ⇌ Glycine + L-Cysteine  (cytosol)
   Genes: MCR5028901.1 or MCR5029481.1
2. Glutathione:hydrogen-peroxide oxidoreductase (rxn00205_c0), EC 1.11.1.9
   2 GSH + H2O2 → Oxidized glutathione + 2 H2O  (cytosol)
   Genes: MCR5029631.1

D-Alanine metabolism
1. alanine racemase (rxn00283_c0), EC 5.1.1.1
   L-Alanine ⇌ D-Alanine  (cytosol)
   Genes: MCR5029255.1
2. D-AlanineD-Alanine ligase (ADP-forming) (rxn00851_c0), EC 6.3.2.4
   ATP + 2 D-Alanine → ADP + Phosphate + H+ + Ala-Ala  (cytosol)
   Genes: MCR5027878.1

superpathway of methylglyoxal degradation
1. D-lactate dehydrogenase (rxn08783_c0), EC 1.1.-.-, 1.1.2.4, 1.1.5.-
   D-Lactate + Ubiquinone-8 → Pyruvate + Ubiquinol-8  (cytosol)
   Genes: MCR5029088.1

ophiobolin F biosynthesis
1. geranylgeranyl-diphosphate:isopentenyl-diphosphate transtransferase (rxn05287_c0), EC 2.5.1.81
   Geranylgeranyl diphosphate + Isopentenyldiphosphate → pendp + PPi + H+  (cytosol)
   Genes: MCR5029809.1

Tryptophan metabolism
1. N-Formyl-L-kynurenine amidohydrolase (rxn01437_c0), EC 3.5.1.9
   N-Formylkynurenine + H2O ⇌ L-Kynurenine + Formate + H+  (cytosol)
   Genes: MCR5028188.1
2. rxn02989 (rxn02989_c0)
   2-Amino-3-carboxymuconate semialdehyde → H2O + Quinolinate  (cytosol)

Sulfur metabolism
1. adenosine 3',5'-bisphosphate,sulfite:oxidized-thioredoxin oxidoreductase (3'-phosphoadenosine-5'-phosphosulfate -forming) (rxn05239_c0), EC 1.8.4.8
   3-phosphoadenylylsulfate + trdrd → Adenosine 3-5-bisphosphate + H+ + Sulfite + trdox  (cytosol)
   Genes: MCR5028716.1 or MCR5028636.1

aerobic respiration I (cytochrome c)
1. fumarate reductase complex (i.e. FRD, involved in anaerobic respiration, repressed in aerobic respiration) (rxn09272_c0), EC 1.3.5.1, 1.3.99.1
   Succinate + Ubiquinone-8 ⇌ Fumarate + Ubiquinol-8  (cytosol)
   Genes: MCR5029641.1 or MCR5029639.1 or MCR5029640.1

long-chain fatty acid activation
1. acyl-coenzyme A ligase (rxn09449_c0), EC 6.2.1.3
   ATP + CoA + ocdca → PPi + AMP + H+ + strcoa  (cytosol)
   Genes: MCR5027859.1
2. acyl-coenzyme A ligase (rxn05736_c0), EC 6.2.1.3
   ATP + CoA + Myristic acid → PPi + AMP + H+ + Myristoyl-CoA  (cytosol)
   Genes: MCR5027859.1

Glycerolipid metabolism
1. Glycerol:NAD+ oxidoreductase (rxn00763_c0), EC 1.1.1.-, 1.1.1.1, 1.1.1.21
   Glycerol + NAD ⇌ NADH + H+ + D-Glyceraldehyde  (cytosol)
   Genes: MCR5028351.1 or MCR5027862.1
2. D-Glyceraldehyde:NAD+ oxidoreductase (rxn01286_c0), EC 1.2.1.3
   H2O + NAD + D-Glyceraldehyde → Glycerate + NADH + 2 H+  (cytosol)
   Genes: MCR5028131.1

Aminobenzoate degradation
1. 4-Nitrophenyl phosphate phosphohydrolase (rxn02166_c0), EC 3.1.3.1, 3.1.3.2, 3.1.3.41
   4-Nitrophenyl phosphate + H2O → PNP + Phosphate  (cytosol)
   Genes: MCR5028433.1

superpathway of histidine, purine, and pyrimidine biosynthesis
1. (S)-dihydroorotate:quinone oxidoreductase (rxn08335_c0), EC 1.3.3.1, 1.3.5.2
   S-Dihydroorotate + Ubiquinone-8 → Orotate + Ubiquinol-8  (cytosol)
   Genes: MCR5029492.1

9-decynoate biosynthesis
1. acyl-[acyl-carrier-protein] synthetase  (n-C10:0) (rxn08021_c0), EC 6.2.1.20
   Decanoate + ATP + ACP → PPi + AMP + H+ + Decanoyl-ACP  (cytosol)
   Genes: MCR5027916.1 or MCR5027917.1 or MCR5028371.1 or MCR5028370.1 or MCR5028643.1 or MCR5029402.1 or MCR5027916.1 or MCR5027917.1

sedoheptulose bisphosphate bypass
1. ATP:Sedoheptulose 7-phosphate 1-phosphotransferase (rxn01343_c0), EC 2.7.1.11
   ATP + Sedoheptulose7-phosphate → ADP + H+ + Sedoheptulose 1,7-bisphosphate  (cytosol)
   Genes: MCR5028342.1

enterobacterial common antigen biosynthesis
1. dTDP-4-amino-4,6-dideoxy-D-galactose:2-oxoglutarate aminotransferase (rxn03066_c0), EC 2.6.1.-, 2.6.1.33, 2.6.1.59
   dTDP-4-amino-4,6-dideoxy-D-galactose + 2-Oxoglutarate ⇌ L-Glutamate + dTDP-4-oxo-6-deoxy-D-glucose  (cytosol)
   Genes: MCR5028027.1

superpathway of purine nucleotides de novo biosynthesis II
1. glycinamide ribonucleotide transformylase (rxn04783_c0), EC 2.1.2.-
   ATP + Formate + GAR → ADP + Phosphate + H+ + N-Formyl-GAR  (cytosol)
   Genes: MCR5027854.1

thiamine diphosphate biosynthesis I (E. coli)
1. thiamin phosphate synthase (rxn23043_c0), EC 2.5.1.3
   (2R,5Z)-4-methyl-5-[2-(phosphonatooxy)ethylidene]-2,5-dihydro-1,3-thiazole-2-carboxylate + 2 H+ + 4-Amino-2-methyl-5-diphosphomethylpyrimidine → CO2 + PPi + Thiamine phosphate  (cytosol)
   Genes: MCR5028111.1

thiazole biosynthesis II (aerobic bacteria)
1. ATP:[ThiS] adenylyltransferase (rxn25839_c0), EC 2.7.7.73, 2.7.7.M15
   Adenylated-ThiS-Proteins + PPi → ATP + C-terminal Gly-Gly residue  (cytosol)
   Genes: MCR5028107.1
2. thiazole synthase (rxn27289_c0), EC 2.8.1.10
   C-terminal Gly-Gly residue + 2 H2O + H+ + (2R,5Z)-4-methyl-5-[2-(phosphonatooxy)ethylidene]-2,5-dihydro-1,3-thiazole-2-carboxylate → Iminoglycine + C-terminal Gly-NH-CH(2)-C(O)SH residue + 1-deoxy-D-xylulose5-phosphate  (cytosol)
   Genes: MCR5028108.1

prenylated FMNH2 biosynthesis
1. rxn46694_c0, EC 2.5.1.129
   FMNH2 + DMAP ⇌ 3,3,4,5-tetramethyl-7-[(2S,3S,4R)-2,3,4-trihydroxy-5-(phosphonatooxy)pentyl]-2,3-dihydro-1H,7H-naphtho[1,8-fg]pteridine-9,11(8H,10H)-dione + Phosphate  (cytosol)
   Genes: MCR5028572.1

biotin biosynthesis II
1. L-lysine:8-amino-7-oxononanoate aminotransferase (rxn40439_c0), EC 2.6.1.105
   L-Lysine + 8-Amino-7-oxononanoate ⇌ Allysine + 7-8-Diaminononanoate  (cytosol)
   Genes: MCR5028607.1

thiazole biosynthesis I (facultative anaerobic bacteria)
1. rxn42709_c0, EC 4.1.99.19
   NADPH + S-Adenosyl-L-methionine + L-Tyrosine ⇌ p-Cresol + NADP + L-Methionine + 5'-Deoxyadenosine + Iminoglycine  (cytosol)
   Genes: MCR5028109.1

S-methyl-5'-thioadenosine degradation III
1. S-methyl-5'-thioadenosine amidohydrolase (rxn16503_c0), EC 3.5.4.31
   5-Methylthioadenosine + H2O + H+ → 5'-Deoxy-5'-methylthioinosine + NH3  (cytosol)
   Genes: MCR5029209.1 or MCR5029209.1

methylerythritol phosphate pathway I
1. rxn43581_c0, EC 1.17.7.3
   Oxidized-flavodoxins + H2O + 1-Hydroxy-2-methyl-2-butenyl 4-diphosphate ⇌ 2-C-methyl-D-erythritol2-4-cyclodiphosphate + Reduced-flavodoxins + 2 H+  (cytosol)
   Genes: MCR5027927.1

superpathway of menaquinol-8 biosynthesis II
1. RXN-10622 (rxn20984_c0)
   1,4-Dihydroxy-6-naphthoate + UNKNOWN → Cyclic de-hypoxanthine futalosine  (cytosol)
   Genes: MCR5028591.1

glycogen degradation I
1. maltodextrin phosphorylase (rxn26127_c0), EC 2.4.1.1
   Phosphate + Maltotetraose → Glucose-1-phosphate + Amylotriose  (cytosol)
   Genes: MCR5029329.1

Nitrogen metabolism
1. carbamate hydro-lyase (rxn05064_c0), EC 3.5.1.110, 4.2.1.104
   Carbamate + 2 H+ → CO2 + NH3  (cytosol)

L-lysine degradation VII
1. RXN-8243 (rxn24718_c0)
   H2O2 + 2-Oxo-6-aminocaproate → 5-Aminopentanoate + H2O + CO2  (cytosol)

superpathway of (Kdo)2-lipid A biosynthesis
1. D-arabinose-5-phosphate aldose-ketose-isomerase (rxn01117_c0), EC 5.3.1.13
   D-Ribulose5-phosphate → D-Arabinose5-phosphate  (cytosol)

Lipid A-core biosynthesis (E. coli K-12)
1. heptosyltransferase I (LPS core synthesis) (rxn08710_c0), EC 2.4.-.-
   kdo2-lipid a + ADP-L-glycero-D-manno-heptose + 3 H+ → heptosyl-kdo2-lipidA + ADP  (cytosol)
2. heptosyltransferase II (LPS core synthesis) (rxn08711_c0), EC 2.-.-.-
   ADP-L-glycero-D-manno-heptose + heptosyl-kdo2-lipidA → ADP + heptosyl-heptosyl-kdo2-lipidA  (cytosol)

trehalose biosynthesis I
1. UDPglucose:D-glucose-6-phosphate 1-alpha-D-glucosyltransferase (rxn00605_c0), EC 2.4.1.15
   UDP + Trehalose 6-phosphate → UDP-glucose + D-glucose-6-phosphate  (cytosol)

L-histidine degradation V
1. rxn45106_c0, EC 2.6.1.58
   Pyruvate + L-Histidine → L-Alanine  (cytosol)

mixed acid fermentation
1. phosphate:oxaloacetate carboxy-lyase (phosphorylating) (rxn20508_c0), EC 4.1.1.31
   Phosphate + Oxaloacetate → Phosphoenolpyruvate + H2CO3  (cytosol)

L-methionine biosynthesis I
1. rxn41492_c0
   Dehydroalanine → 2-iminiopropanoate  (cytosol)
2. rxn44493_c0
   H2O + 2-iminiopropanoate → NH3 + Pyruvate  (cytosol)

L-cysteine degradation II
1. rxn47875_c0
   L-Cysteine → H+ + H2S + Dehydroalanine  (cytosol)

ATP biosynthesis
1. coupling factors (F0, F1 and CF1) (rxn10042_c0), EC 3.6.3.14, 7.1.2.2
   ADP [cytosol] + Phosphate [cytosol] + 4 H+ [extracellular space] → H2O [cytosol] + ATP [cytosol] + 3 H+ [cytosol]